E. coli iJR904 (bioasp/meneco-pp): Murein Recycling
Organism: an organism or community that the file does not name
31 reactions.
The model file names no subsystems; reactions are grouped by the subsystem or pathway that their identifiers have in BiGG, VMH, KEGG or MetaCyc, so a group may be only a fragment of its pathway.

1. D-alanine-D-alanine dipeptidase (ALAALAD), EC 3.4.13.22
   D-Alanyl-D-alanine + H2O => 2 ala-D  (cytosol)

2. Murein D,D-endopeptidase (murein3px4p) (periplasm) (MDDEP2pp)
   H2O + Two disacharide linked murein units, tripeptide crosslinked tetrapeptide (A2pm->D-ala) (middle of chain) => Two linked disacharide tetrapeptide and tripeptide murein units (uncrosslinked, middle of chain)  (periplasm)

3. Murein D,D-endopeptidase (murein5px4p) (periplasm) (MDDEP3pp)
   H2O + Two disacharide linked murein units, pentapeptide crosslinked tetrapeptide (A2pm->D-ala) (middle of chain) => Two linked disacharide pentapeptide and tetrapeptide murein units (uncrosslinked, middle of chain)  (periplasm)

4. Murein D,D-endopeptidase (murein4px4px4p) (periplasm) (MDDEP4pp)
   H2O + Three disacharide linked murein units (tetrapeptide crosslinked tetrapeptide (A2pm->D-ala) & tetrapeptide corsslinked tetrapeptide (A2pm->D-ala)) (middle of chain) => Three disacharide linked murein units (tetrapeptide crosslinked tetrapeptide (A2pm->D-ala), one uncrosslinked tetrapaptide) (middle of chain)  (periplasm)

5. Murein lytic transglycosylase (murein4px4p4p) (periplasm) (MLTGY4pp)
   Three disacharide linked murein units (tetrapeptide crosslinked tetrapeptide (A2pm->D-ala), one uncrosslinked tetrapaptide) (middle of chain) => N-Acetyl-D-glucosamine(anhydrous)N-Acetylmuramyl-tetrapeptide + Two disacharide linked murein units, tetrapeptide corsslinked tetrapeptide (A2pm->D-ala) (middle of chain)  (periplasm)

6. N-Acetyl-D-glucosamine(anhydrous)N-Acetylmuramyl-tetrapeptide amidase (periplasm) (AGM4PApp)
   N-Acetyl-D-glucosamine(anhydrous)N-Acetylmuramyl-tetrapeptide + H2O => L-alanine-D-glutamate-meso-2,6-diaminoheptanedioate-D-alanine + N-Acetyl-D-glucosamine(anhydrous)N-Acetylmuramic acid  (periplasm)

7. Tetrapeptide (LalaDgluMdapDala) transport via ABC system (periplasm) (4PEPTabcpp)
   L-alanine-D-glutamate-meso-2,6-diaminoheptanedioate-D-alanine [periplasm] + ATP C10H12N5O13P3 [cytosol] + H2O [cytosol] => ADP C10H12N5O10P2 [cytosol] + L-alanine-D-glutamate-meso-2,6-diaminoheptanedioate-D-alanine [cytosol] + H+ [cytosol] + Phosphate [cytosol]

8. Tetrapeptide L,D-carboxypeptidase (4PCP)
   L-alanine-D-glutamate-meso-2,6-diaminoheptanedioate-D-alanine + H2O => L-alanine-D-glutamate-meso-2,6-diaminoheptanedioate + ala-D  (cytosol)

9. L-alanyl-gamma-D-glutamyl-meso-diaminopimelate hydrolase (LADGMDH)
   L-alanine-D-glutamate-meso-2,6-diaminoheptanedioate + H2O => L-alanine-D-glutamate + Meso-2,6-Diaminoheptanedioate  (cytosol)

10. L-alanyl-gamma-glutamate epimerase (ALAGLUE), EC 5.1.1.20
   L-alanine-D-glutamate <=> L-alanine-L-glutamate  (cytosol)

11. L-alanyl-gamma-L-glutamate peptidase (LALGP), EC 3.4.13.18
   L-alanine-L-glutamate + H2O => glu-L + ala-L  (cytosol)

12. UDP-N-acetylmuramate:L-alanyl-gamma-D-glutamyl-meso-diaminopimelate ligase (UM3PL)
   L-alanine-D-glutamate-meso-2,6-diaminoheptanedioate + ATP C10H12N5O13P3 + UDP-N-acetylmuramate => ADP C10H12N5O10P2 + H+ + UDP-N-acetylmuramoyl-L-alanyl-D-gamma-glutamyl-meso-2,6-diaminopimelate + Phosphate  (cytosol)

13. UDP-N-acetylmuramate:L-alanyl-gamma-D-glutamyl-meso-diaminopimelate-D-alanine ligase (UM4PL)
   L-alanine-D-glutamate-meso-2,6-diaminoheptanedioate-D-alanine + ATP C10H12N5O13P3 + UDP-N-acetylmuramate => ADP C10H12N5O10P2 + H+ + Phosphate + UDP-N-acetylmuramoyl-L-alanyl-D-gamma-glutamyl-meso-2,6-diaminopimelate-D-alanine  (cytosol)

14. UDP-N-acetylmuramoyl-L-alanyl-D-gamma-glutamyl-meso-2,6-diaminopimelate-D-alanine L,D-carboxypeptidase (UM4PCP)
   H2O + UDP-N-acetylmuramoyl-L-alanyl-D-gamma-glutamyl-meso-2,6-diaminopimelate-D-alanine => UDP-N-acetylmuramoyl-L-alanyl-D-gamma-glutamyl-meso-2,6-diaminopimelate + ala-D  (cytosol)

15. N-Acetyl-D-glucosamine(anhydrous)N-Acetylmuramyl-tetrapeptide L,D-carboxypeptidase (periplasmic) (AGM4PCPpp)
   N-Acetyl-D-glucosamine(anhydrous)N-Acetylmuramyl-tetrapeptide + H2O => N-Acetyl-D-glucosamine(anhydrous)N-Acetylmuramyl-tripeptide + ala-D  (periplasm)

16. N-Acetyl-D-glucosamine(anhydrous)N-Acetylmuramyl-tripeptide amidase (periplasm) (AGM3PApp)
   N-Acetyl-D-glucosamine(anhydrous)N-Acetylmuramyl-tripeptide + H2O => L-alanine-D-glutamate-meso-2,6-diaminoheptanedioate + N-Acetyl-D-glucosamine(anhydrous)N-Acetylmuramic acid  (periplasm)

17. Tripeptide (LalaDgluMdap) transport via ABC system (periplasm) (3PEPTabcpp)
   L-alanine-D-glutamate-meso-2,6-diaminoheptanedioate [periplasm] + ATP C10H12N5O13P3 [cytosol] + H2O [cytosol] => ADP C10H12N5O10P2 [cytosol] + H+ [cytosol] + L-alanine-D-glutamate-meso-2,6-diaminoheptanedioate [cytosol] + Phosphate [cytosol]

18. GlcNAc-anhMurNAc tetrapeptide transport in via proton symport (periplasm) (AGM4Pt2pp)
   N-Acetyl-D-glucosamine(anhydrous)N-Acetylmuramyl-tetrapeptide [periplasm] + H+ [periplasm] => H+ [cytosol] + N-Acetyl-D-glucosamine(anhydrous)N-Acetylmuramyl-tetrapeptide [cytosol]

19. N-Acetyl-D-glucosamine(anhydrous)N-Acetylmuramyl-tetrapeptide L,D-carboxypeptidase (AGM4PCP)
   N-Acetyl-D-glucosamine(anhydrous)N-Acetylmuramyl-tetrapeptide + H2O => N-Acetyl-D-glucosamine(anhydrous)N-Acetylmuramyl-tripeptide + ala-D  (cytosol)

20. N-Acetyl-D-glucosamine(anhydrous)N-Acetylmuramyl-tripeptide beta -1,4-N-acetylglucosaminidase (AGM3PH)
   N-Acetyl-D-glucosamine(anhydrous)N-Acetylmuramyl-tripeptide + H2O => 1,6-anhydrous-N-Acetylmuramyl-tripeptide + N-Acetyl-D-glucosamine  (cytosol)

21. N-acetylglucosamine kinase (ACGAMK), EC 2.7.1.59
   N-Acetyl-D-glucosamine + ATP C10H12N5O13P3 => ADP C10H12N5O10P2 + H+ + N-Acetyl-D-glucosamine 6-phosphate  (cytosol)

22. Anhydrous-N-Acetylmuramyl-tripeptide amidase (AM3PA)
   1,6-anhydrous-N-Acetylmuramyl-tripeptide + H2O => L-alanine-D-glutamate-meso-2,6-diaminoheptanedioate + 1,6-anhydrous-N-Acetylmuramate  (cytosol)

23. 1,6-anhydrous-N-Acetylmuramate kinase (ANHMK)
   1,6-anhydrous-N-Acetylmuramate + ATP C10H12N5O13P3 + H2O => ADP C10H12N5O10P2 + H+ + N-acetylmuramate 6-phosphate  (cytosol)

24. N-Acetyl-D-glucosamine(anhydrous)N-Acetylmuramyl-tetrapeptide beta -1,4-N-acetylglucosaminidase (AGM4PH)
   N-Acetyl-D-glucosamine(anhydrous)N-Acetylmuramyl-tetrapeptide + H2O => N-Acetyl-D-glucosamine + 1,6-anhydrous-N-Acetylmuramyl-tetrapeptide  (cytosol)

25. Anhydrous-N-Acetylmuramyl-tetrapeptide amidase (AM4PA)
   1,6-anhydrous-N-Acetylmuramyl-tetrapeptide + H2O => L-alanine-D-glutamate-meso-2,6-diaminoheptanedioate-D-alanine + 1,6-anhydrous-N-Acetylmuramate  (cytosol)

26. Anhydrous-N-Acetylmuramyl-tetrapeptide L,D-carboxypeptidase (AM4PCP)
   1,6-anhydrous-N-Acetylmuramyl-tetrapeptide + H2O => 1,6-anhydrous-N-Acetylmuramyl-tripeptide + ala-D  (cytosol)

27. Murein D,D-endopeptidase (murein4px4p) (periplasm) (MDDEP1pp)
   H2O + Two disacharide linked murein units, tetrapeptide corsslinked tetrapeptide (A2pm->D-ala) (middle of chain) => Two linked disacharide tetrapeptide murein units (uncrosslinked, middle of chain)  (periplasm)

28. Murein lytic transglycosylase (murein4p4p) (periplasm) (MLTGY1pp)
   Two linked disacharide tetrapeptide murein units (uncrosslinked, middle of chain) => 2 N-Acetyl-D-glucosamine(anhydrous)N-Acetylmuramyl-tetrapeptide  (periplasm)

29. Murein L,D-endopeptidase (murein3px3p) (periplasm) (MLDEP1pp)
   H2O + Two disacharide linked murein units, tripeptide crosslinked tripeptide (A2pm->A2pm) (middle of chain) => Two linked disacharide tripeptide murein units (uncrosslinked, middle of chain)  (periplasm)

30. Murein lytic transglycosylase (murein3p3p) (periplasm) (MLTGY3pp)
   Two linked disacharide tripeptide murein units (uncrosslinked, middle of chain) => 2 N-Acetyl-D-glucosamine(anhydrous)N-Acetylmuramyl-tripeptide  (periplasm)

31. Murein L,D-endopeptidase (murein5px3p) (periplasm) (MLDEP2pp)
   H2O + Two disacharide linked murein units, pentapeptide corsslinked tripeptide (A2pm->A2pm) (middle of chain) => Two linked disacharide pentapeptide and tripeptide murein units (uncrosslinked, middle of chain)  (periplasm)